Histidine metabolism in an organism or community that the file does not name
Subsystem of 1496.3072.PATRIC.KEGGprot.bhi (csbl/cdifficile_diet_interactions), a genome-scale metabolic model of an organism or community that the file does not name. It holds 14 reactions and 21 genes.
The model file names no subsystems; reactions are grouped by the subsystem or pathway that their identifiers have in BiGG, VMH, KEGG or MetaCyc, so a group may be only a fragment of its pathway.
Gene identifiers with a prefix, such as cdc:CD196_2070, appear to be sequence matches in KEGG and can belong to other species.

- Imidazole acetaldehyde + H2O + NAD <-> 4-Imidazoleacetate + NADH + 2 H+ in the cytosol. Imidazole acetaldehyde:NAD+ oxidoreductase (EC 1.2.1.3), encoded by cdc:CD196_2070.
- 4-Imidazolone-5-propanoate + H2O -> N-Formimino-L-glutamate in the cytosol. 4-imidazolone-5-propanoate amidohydrolase (EC 3.5.2.7), encoded by tpk:JO40_03860 or abi:Aboo_1291.
- 5-Formiminotetrahydrofolate + L-Glutamate <-> Tetrahydrofolate + N-Formimino-L-glutamate in the cytosol. 5-Formiminotetrahydrofolate:L-glutamate N-formiminotransferase (EC 2.1.2.5), encoded by bbau:AEM51_01765.
- ATP + PRPP -> Phosphoribosyl-ATP + PPi + H+ in the cytosol. Phosphoribosyladenosine Triphosphate:Pyrophosphate Phosphoribosyltransferase (EC 2.4.2.17), encoded by cdc:CD196_1419 or cdf:CD630_15480.
- H2O + Phosphoribosyl-ATP -> Phosphoribosyl-AMP + PPi + 2 H+ in the cytosol. Phosphoribosyl-Atp Pyrophosphatase (EC 3.6.1.31), encoded by cdc:CD196_1426.
- H2O + Phosphoribosyl-AMP <-> phosphoribosylformiminoaicar-phosphate in the cytosol. 1-(5-phospho-D-ribosyl)-AMP 1,6-hydrolase (EC 3.5.4.19), encoded by cdc:CD196_1426.
- phosphoribosylformiminoaicar-phosphate <-> phosphoribulosylformimino-AICAR-phosphate in the cytosol. 1-(5-Phosphoribosyl)-5-[(5-Phosphoribosylamino)Methylideneamino]Imidazole-4-Carboxamide Ketol-Isomerase (EC 5.3.1.16), encoded by cdc:CD196_1424.
- phosphoribulosylformimino-AICAR-phosphate + L-Glutamine -> D-erythro-imidazol-glycerol-phosphate + L-Glutamate + H+ + AICAR in the cytosol. GLUTAMIDOTRANS-RXN (EC 2.4.2.-, 4.1.3.-, 4.3.2.10), encoded by cdc:CD196_1425 or cdc:CD196_1423.
- imidazole acetol-phosphate + L-Glutamate <-> 2-Oxoglutarate + L-histidinol-phosphate in the cytosol. 5-Amino-2-oxopentanoate:2-oxoglutarate aminotransferase (EC 2.6.1.9), encoded by tep:TepRe1_2041 or cdf:CD630_15490 or cdc:CD196_2064.
- L-histidinol-phosphate + H2O -> L-Histidinol + Phosphate in the cytosol. HISTIDPHOS-RXN (EC 3.1.3.15), encoded by cdc:CD196_2054 or cdc:CD196_0683 or cdc:CD196_0950 or meku:HUW50_06775 or ert:EUR_24750 or pste:PSTEL_21570.
- NAD + L-Histidinol <-> NADH + H+ + L-Histidinal in the cytosol. Histidinol dehydrogenase (EC 1.1.1.23), encoded by cdf:CD630_15820.
- L-Histidinal + H2O + NAD <-> L-Histidine + NADH + 2 H+ in the cytosol. Histidinal dehydrogenase (EC 1.1.1.23), encoded by cdf:CD630_15820.
- D-erythro-imidazol-glycerol-phosphate -> H2O + imidazole acetol-phosphate in the cytosol. D-erythro-1-(Imidazol-4-yl)glycerol 3-phosphate hydro-lyase (EC 4.2.1.19), encoded by cdc:CD196_1422.
- 4-Imidazolone-5-propanoate <-> H2O + Urocanate in the cytosol. 4,5-Dihydro-4-oxo-5-imidazolepropanoate hydro-lyase (EC 4.2.1.49), no gene assigned.

Genes: cdc:CD196_2054, cdc:CD196_0683, cdc:CD196_0950, meku:HUW50_06775, ert:EUR_24750, pste:PSTEL_21570, tep:TepRe1_2041, cdf:CD630_15490, cdc:CD196_2064, cdc:CD196_1425, cdc:CD196_1423, cdc:CD196_2070, cdc:CD196_1424, tpk:JO40_03860, abi:Aboo_1291, cdc:CD196_1422, cdc:CD196_1419, cdf:CD630_15480, bbau:AEM51_01765, cdc:CD196_1426, cdf:CD630_15820